EMBL GEMs Prevotella micans DSM 21469 JCM 16134: Nucleotides and nucleic acids
Organism: Prevotella micans DSM 21469 JCM 16134
6 reactions and 3 genes.
The model file names no subsystems; reactions are grouped by the subsystem or pathway that their identifiers have in BiGG, VMH, KEGG or MetaCyc, so a group may be only a fragment of its pathway.

1. 3  nucleotidase  3  AMP (3NUCLE1), EC 3.1.3.6
   H2O + 3'-AMP => Adenosine + Phosphate  (cytosol)
   Genes: WP_006952010.1

2. 3  nucleotidase  3  UMP (3NUCLE2), EC 3.1.3.6
   H2O + 3'-UMP => Phosphate + Uridine  (cytosol)
   Genes: WP_006952010.1

3. 3  nucleotidase  3  cMP (3NUCLE3), EC 3.1.3.6
   H2O + 3'-cmp => Cytidine + Phosphate  (cytosol)
   Genes: WP_006952010.1

4. 3  nucleotidase  guanosine 3  phosphate (3NUCLE4), EC 3.1.3.6
   H2O + 3'-GMP => Guanosine + Phosphate  (cytosol)
   Genes: WP_006952010.1

5. Deoxycytidine kinase (ADADir), EC 2.7.1.145, 2.7.1.213, 2.7.1.74
   ATP + Deoxycytidine => ADP + DCMP + H+  (cytosol)
   Genes: WP_006951521.1

6. Phosphoribosylaminoimidazole synthetase (PRAIS_1), EC 6.3.3.1
   ATP + 2-(Formamido)-N1-(5-phospho-D-ribosyl)acetamidine => ADP + 5-amino-1-(5-phospho-D-ribosyl)imidazole + H+ + Phosphate  (cytosol)
   Genes: WP_006952419.1

Genes: WP_006952010.1, WP_006951521.1, WP_006952419.1